A KEGG organism pathway
Organism: Corynebacterium hindlerae (Prokaryotes > Bacteria > Actinomycetota > Corynebacterium) (part 1 of 2)
The steps and any description are KEGG's general ones. This genome's genes are matched to them by orthology.

## Reaction sequence 1
(1) beta-D-Glucose 6-phosphate <=> D-Glucono-1,5-lactone 6-phosphate. beta-D-Glucose 6-phosphate + NADP+ <=> D-Glucono-1,5-lactone 6-phosphate + NADPH + H+ (R02736, EC 1.1.1.363, 1.1.1.49). Catalysed by glucose-6-phosphate 1-dehydrogenase: J5O04_07875. Alternatively: beta-D-Glucose 6-phosphate + NAD+ <=> D-Glucono-1,5-lactone 6-phosphate + NADH + H+ (R10907, EC 1.1.1.363). Catalysed by glucose-6-phosphate 1-dehydrogenase: J5O04_07875.
(2) D-Glucono-1,5-lactone 6-phosphate <=> 6-Phospho-D-gluconate. D-Glucono-1,5-lactone 6-phosphate + H2O <=> 6-Phospho-D-gluconate (R02035, EC 3.1.1.31). Catalysed by 6-phosphogluconolactonase: pgl (J5O04_07865).
(3) 6-Phospho-D-gluconate <=> D-Ribulose 5-phosphate. 6-Phospho-D-gluconate + NADP+ <=> D-Ribulose 5-phosphate + CO2 + NADPH + H+ (R01528, EC 1.1.1.44). Catalysed by 6-phosphogluconate dehydrogenase: gndA (J5O04_08445). Alternatively: 6-Phospho-D-gluconate + NAD+ <=> D-Ribulose 5-phosphate + CO2 + NADH + H+ (R10221, EC 1.1.1.343). Catalysed by 6-phosphogluconate dehydrogenase: gndA.
(4) D-Ribulose 5-phosphate <=> D-Xylulose 5-phosphate (R01529, EC 5.1.3.1). Catalysed by ribulose-phosphate 3-epimerase: rpe (J5O04_07795).
(5) From the product of step 3: D-Ribulose 5-phosphate <=> D-Ribose 5-phosphate. D-Ribose 5-phosphate <=> D-Ribulose 5-phosphate (R01056, EC 5.3.1.6). Catalysed by ribose 5-phosphate isomerase B: J5O04_11210.
(6) D-Ribose 5-phosphate + D-Xylulose 5-phosphate <=> Sedoheptulose 7-phosphate + D-Glyceraldehyde 3-phosphate. Sedoheptulose 7-phosphate + D-Glyceraldehyde 3-phosphate <=> D-Ribose 5-phosphate + D-Xylulose 5-phosphate (R01641, EC 2.2.1.1). Catalysed by transketolase: J5O04_07885.
(7) Sedoheptulose 7-phosphate + D-Glyceraldehyde 3-phosphate <=> D-Erythrose 4-phosphate + D-Fructose 6-phosphate (R08575, EC 2.2.1.2). Catalysed by transaldolase: tal (J5O04_07880).
(8) D-Erythrose 4-phosphate + D-Xylulose 5-phosphate <=> D-Fructose 6-phosphate + D-Glyceraldehyde 3-phosphate. D-Fructose 6-phosphate + D-Glyceraldehyde 3-phosphate <=> D-Erythrose 4-phosphate + D-Xylulose 5-phosphate (R01067, EC 2.2.1.1). Catalysed by transketolase: J5O04_07885.
(9) D-Fructose 6-phosphate <=> alpha-D-Glucose 6-phosphate. alpha-D-Glucose 6-phosphate <=> D-Fructose 6-phosphate (R13199, EC 5.3.1.9). Catalysed by glucose-6-phosphate isomerase: pgi (J5O04_05270).
(10) alpha-D-Glucose 6-phosphate <=> beta-D-Glucose 6-phosphate (R02739, EC 5.3.1.9). Catalysed by glucose-6-phosphate isomerase: pgi.

## Reaction sequence 2
(1) Benzoate <=> (1R,6S)-1,6-Dihydroxycyclohexa-2,4-diene-1-carboxylate. Benzoate + NADH + H+ + Oxygen <=> (1R,6S)-1,6-Dihydroxycyclohexa-2,4-diene-1-carboxylate + NAD+ (R05621, EC 1.14.12.10). Catalysed by benzoate/toluate 1,2-dioxygenase subunit alpha: benA (J5O04_00810); benzoate/toluate 1,2-dioxygenase subunit beta: benB (J5O04_00815); benzoate/toluate 1,2-dioxygenase reductase component: J5O04_00820.
(2) (1R,6S)-1,6-Dihydroxycyclohexa-2,4-diene-1-carboxylate <=> Catechol. (1R,6S)-1,6-Dihydroxycyclohexa-2,4-diene-1-carboxylate + NAD+ <=> Catechol + NADH + CO2 + H+ (R00813, EC 1.3.1.25). Catalysed by dihydroxycyclohexadiene carboxylate dehydrogenase: J5O04_00825.
(3) New starting compound: Toluate <=> cis-1,2-Dihydroxy-4-methylcyclohexa-3,5-diene-1-carboxylate. Toluate + Oxygen + NADH + H+ <=> cis-1,2-Dihydroxy-4-methylcyclohexa-3,5-diene-1-carboxylate + NAD+ (R05290, EC 1.14.12.-). Catalysed by benzoate/toluate 1,2-dioxygenase subunit alpha: benA; benzoate/toluate 1,2-dioxygenase subunit beta: benB; benzoate/toluate 1,2-dioxygenase reductase component: J5O04_00820.
(4) cis-1,2-Dihydroxy-4-methylcyclohexa-3,5-diene-1-carboxylate <=> 4-Methylcatechol. cis-1,2-Dihydroxy-4-methylcyclohexa-3,5-diene-1-carboxylate + NAD+ <=> 4-Methylcatechol + CO2 + NADH + H+ (R05292, EC 1.3.1.67). Catalysed by dihydroxycyclohexadiene carboxylate dehydrogenase: J5O04_00825.
(5) New starting compound: o-Toluate <=> 1,2-Dihydroxy-6-methylcyclohexa-3,5-dienecarboxylate. o-Toluate + Oxygen + NADH + H+ <=> 1,2-Dihydroxy-6-methylcyclohexa-3,5-dienecarboxylate + NAD+ (R05428, EC 1.14.12.-). Catalysed by benzoate/toluate 1,2-dioxygenase subunit alpha: benA; benzoate/toluate 1,2-dioxygenase subunit beta: benB; benzoate/toluate 1,2-dioxygenase reductase component: J5O04_00820.
(6) 1,2-Dihydroxy-6-methylcyclohexa-3,5-dienecarboxylate <=> 2,3-Dihydroxytoluene. 1,2-Dihydroxy-6-methylcyclohexa-3,5-dienecarboxylate + NAD+ <=> 2,3-Dihydroxytoluene + NADH + CO2 + H+ (R05314, EC 1.3.1.68). Catalysed by dihydroxycyclohexadiene carboxylate dehydrogenase: J5O04_00825.
(7) New starting compound: m-Methylbenzoate <=> 1,6-Dihydroxy-5-methylcyclohexa-2,4-dienecarboxylate. m-Methylbenzoate + NADH + Oxygen + H+ <=> 1,6-Dihydroxy-5-methylcyclohexa-2,4-dienecarboxylate + NAD+ (R05665, EC 1.14.12.-). Catalysed by benzoate/toluate 1,2-dioxygenase subunit alpha: benA; benzoate/toluate 1,2-dioxygenase subunit beta: benB; benzoate/toluate 1,2-dioxygenase reductase component: J5O04_00820.
(8) 1,6-Dihydroxy-5-methylcyclohexa-2,4-dienecarboxylate <=> 2,3-Dihydroxytoluene. 1,6-Dihydroxy-5-methylcyclohexa-2,4-dienecarboxylate + NAD+ <=> 2,3-Dihydroxytoluene + CO2 + NADH + H+ (R05309, EC 1.3.1.-). Catalysed by dihydroxycyclohexadiene carboxylate dehydrogenase: J5O04_00825.

## Reaction sequence 3 (genes listed for only part of it)
(1) Oxaloacetate + Propanoyl-CoA <=> 2-Methylcitrate. 2-Methylcitrate + CoA <=> Propanoyl-CoA + Oxaloacetate + H2O (R00931, EC 2.3.3.5). Catalysed by 2-methylcitrate synthase: J5O04_04260.
(2) 2-Methylcitrate <=> 2-Methyl-trans-aconitate. Reaction R11263. No gene is listed for this step.
(3) 2-Methyl-trans-aconitate <=> (Z)-But-2-ene-1,2,3-tricarboxylate. Reaction R11264. No gene is listed for this step.
Alternative to steps 2-3: 2-Methylcitrate <=> (Z)-But-2-ene-1,2,3-tricarboxylate. 2-Methylcitrate <=> (Z)-But-2-ene-1,2,3-tricarboxylate + H2O (R04424, EC 4.2.1.79). Catalysed by 2-methylcitrate dehydratase: J5O04_04250.
(4) (Z)-But-2-ene-1,2,3-tricarboxylate <=> (2S,3R)-3-Hydroxybutane-1,2,3-tricarboxylate. (2S,3R)-3-Hydroxybutane-1,2,3-tricarboxylate <=> (Z)-But-2-ene-1,2,3-tricarboxylate + H2O (R04425, EC 4.2.1.99). Catalysed by aconitate hydratase A / 2-methylisocitrate dehydratase: can (J5O04_08000).
(5) (2S,3R)-3-Hydroxybutane-1,2,3-tricarboxylate <=> Succinate. (2S,3R)-3-Hydroxybutane-1,2,3-tricarboxylate <=> Pyruvate + Succinate (R00409, EC 4.1.3.30). Catalysed by methylisocitrate lyase: prpB (J5O04_04255).
(6) Succinate <=> Fumarate. Quinone + Succinate <=> Hydroquinone + Fumarate (R02164, EC 1.3.5.1). Catalysed by succinate dehydrogenase flavoprotein subunit: J5O04_02970; succinate dehydrogenase iron-sulfur subunit: J5O04_02975; succinate dehydrogenase cytochrome b subunit: J5O04_02965.
(7) Fumarate <=> (S)-Malate. (S)-Malate <=> Fumarate + H2O (R01082, EC 4.2.1.2). Catalysed by fumarate hydratase, class II: J5O04_05960.
(8) (S)-Malate <=> Oxaloacetate. (S)-Malate + NAD+ <=> Oxaloacetate + NADH + H+ (R00342, EC 1.1.1.37). Catalysed by malate dehydrogenase: J5O04_11135. Alternatively: (S)-Malate + Quinone <=> Oxaloacetate + Hydroquinone (R00361, EC 1.1.5.4). Catalysed by malate dehydrogenase (quinone): mqo (J5O04_06865).

## Reaction sequence 4
(1) Catechol <=> cis,cis-Muconate. Catechol + Oxygen <=> cis,cis-Muconate (R00817, EC 1.13.11.1). Catalysed by catechol 1,2-dioxygenase: catA (J5O04_00805).
(2) cis,cis-Muconate <=> (S)-5-Oxo-2,5-dihydrofuran-2-acetate (R06989, EC 5.5.1.1). Catalysed by muconate cycloisomerase: J5O04_00800.
(3) (S)-5-Oxo-2,5-dihydrofuran-2-acetate <=> 2-Oxo-2,3-dihydrofuran-5-acetate (R06990, EC 5.3.3.4). Catalysed by muconolactone D-isomerase: catC (J5O04_00795).
(4) 2-Oxo-2,3-dihydrofuran-5-acetate <=> 3-Oxoadipate. 2-Oxo-2,3-dihydrofuran-5-acetate + H2O <=> 3-Oxoadipate (R02991, EC 3.1.1.24). Catalysed by 3-oxoadipate enol-lactonase: pcaD (J5O04_00785), pcaD (J5O04_11150).

## Reaction sequence 5
(1) Acetyl-CoA <=> Acetyl phosphate. Acetyl-CoA + Orthophosphate <=> CoA + Acetyl phosphate (R00230, EC 2.3.1.8). Catalysed by phosphate acetyltransferase: pta (J5O04_12430).
(2) Acetyl phosphate <=> Acetate. ATP + Acetate <=> ADP + Acetyl phosphate (R00315, EC 2.7.2.1). Catalysed by acetate kinase: J5O04_12425.

## Reaction sequence 6 (genes listed for only part of it)
(1) CO2 + D-Ribulose 1,5-bisphosphate <=> 3-Phospho-D-glycerate. Reaction R00024. No gene is listed for this step.
(2) 3-Phospho-D-glycerate <=> 3-Phospho-D-glyceroyl phosphate. ATP + 3-Phospho-D-glycerate <=> ADP + 3-Phospho-D-glyceroyl phosphate (R01512, EC 2.7.2.3). Catalysed by phosphoglycerate kinase: J5O04_07850.
(3) 3-Phospho-D-glyceroyl phosphate <=> D-Glyceraldehyde 3-phosphate. D-Glyceraldehyde 3-phosphate + Orthophosphate + NAD+ <=> 3-Phospho-D-glyceroyl phosphate + NADH + H+ (R01061, EC 1.2.1.12). Catalysed by glyceraldehyde 3-phosphate dehydrogenase (phosphorylating): J5O04_05625, gap (J5O04_07845).
(4) D-Glyceraldehyde 3-phosphate <=> Glycerone phosphate (R01015, EC 5.3.1.1). Catalysed by triosephosphate isomerase (TIM): J5O04_07855.
(5) D-Glyceraldehyde 3-phosphate + Glycerone phosphate <=> D-Fructose 1,6-bisphosphate. D-Fructose 1,6-bisphosphate <=> Glycerone phosphate + D-Glyceraldehyde 3-phosphate (R01068, EC 4.1.2.13). Catalysed by fructose-bisphosphate aldolase, class II: fbaA (J5O04_00010).
(6) D-Fructose 1,6-bisphosphate <=> D-Fructose 6-phosphate. D-Fructose 1,6-bisphosphate + H2O <=> D-Fructose 6-phosphate + Orthophosphate (R00762, EC 3.1.3.11). Catalysed by fructose-1,6-bisphosphatase II: glpX (J5O04_05965).
(7) D-Fructose 6-phosphate + D-Glyceraldehyde 3-phosphate <=> D-Erythrose 4-phosphate + D-Xylulose 5-phosphate. Reaction R01067 (J5O04_07885), as in step 8 of reaction sequence 1.
(8) D-Erythrose 4-phosphate + Glycerone phosphate <=> Sedoheptulose 1,7-bisphosphate. Sedoheptulose 1,7-bisphosphate <=> Glycerone phosphate + D-Erythrose 4-phosphate (R01829, EC 4.1.2.13). Catalysed by fructose-bisphosphate aldolase, class II: fbaA.
(9) From the product of step 7: D-Erythrose 4-phosphate + D-Fructose 6-phosphate <=> Sedoheptulose 7-phosphate + D-Glyceraldehyde 3-phosphate. Reaction R08575 (tal), as in step 7 of reaction sequence 1.
(10) From the product of step 8: Sedoheptulose 1,7-bisphosphate <=> Sedoheptulose 7-phosphate. Reaction R01845. No gene is listed for this step.
(11) Sedoheptulose 7-phosphate + D-Glyceraldehyde 3-phosphate <=> D-Ribose 5-phosphate + D-Xylulose 5-phosphate. Reaction R01641 (J5O04_07885), as in step 6 of reaction sequence 1.
(12) D-Ribose 5-phosphate <=> D-Ribulose 5-phosphate. Reaction R01056 (J5O04_11210), as in step 5 of reaction sequence 1.
(13) From the product of step 11: D-Xylulose 5-phosphate <=> D-Ribulose 5-phosphate. Reaction R01529 (rpe), as in step 4 of reaction sequence 1.
(14) D-Ribulose 5-phosphate <=> D-Ribulose 1,5-bisphosphate. Reaction R01523. No gene is listed for this step.

## Reaction sequence 7 (genes listed for only part of it)
(1) Acetyl-CoA <=> Pyruvate. Reaction R01196 or R10866. No gene is listed for this step.
(2) Pyruvate <=> Phosphoenolpyruvate. Reaction R00199 or R00206. No gene is listed for this step.
(3) Phosphoenolpyruvate <=> Oxaloacetate. Reaction R00345. No gene is listed for this step.
Alternative to steps 2-3: Pyruvate <=> Oxaloacetate. ATP + Pyruvate + HCO3- <=> ADP + Orthophosphate + Oxaloacetate (R00344, EC 6.4.1.1). Catalysed by pyruvate carboxylase: J5O04_04240.
(4) Oxaloacetate <=> (S)-Malate. Reaction R00342 (J5O04_11135), as in step 8 of reaction sequence 3.
(5) (S)-Malate <=> Fumarate. Reaction R01082 (J5O04_05960), as in step 7 of reaction sequence 3.
(6) Fumarate <=> Succinate. Reaction R02164 (J5O04_02970, J5O04_02975, J5O04_02965), as in step 6 of reaction sequence 3.
(7) Succinate <=> Succinyl-CoA. ATP + Succinate + CoA <=> ADP + Orthophosphate + Succinyl-CoA (R00405, EC 6.2.1.5). Catalysed by succinyl-CoA synthetase alpha subunit: sucD (J5O04_04825); succinyl-CoA synthetase beta subunit: sucC (J5O04_04820).
(8) Succinyl-CoA <=> 2-Oxoglutarate. Reaction R01197. No gene is listed for this step.
(9) 2-Oxoglutarate <=> Isocitrate. Isocitrate + NADP+ <=> 2-Oxoglutarate + CO2 + NADPH + H+ (R00267, EC 1.1.1.42). Catalysed by isocitrate dehydrogenase: J5O04_04115.
(10) Isocitrate <=> cis-Aconitate. Isocitrate <=> cis-Aconitate + H2O (R01900, EC 4.2.1.3). Catalysed by aconitate hydratase A / 2-methylisocitrate dehydratase: can.
(11) cis-Aconitate <=> Citrate. Citrate <=> cis-Aconitate + H2O (R01325, EC 4.2.1.3). Catalysed by aconitate hydratase A / 2-methylisocitrate dehydratase: can.
(12) Citrate <=> (3S)-Citryl-CoA. Reaction R01322. No gene is listed for this step.
(13) (3S)-Citryl-CoA <=> Oxaloacetate + Acetyl-CoA. Reaction R00354. No gene is listed for this step.

## Reaction sequence 8 (genes listed for only part of it)
(1) trans-Cinnamate <=> cis-3-(3-Carboxyethenyl)-3,5-cyclohexadiene-1,2-diol. trans-Cinnamate + Oxygen + NADH + H+ <=> cis-3-(3-Carboxyethenyl)-3,5-cyclohexadiene-1,2-diol + NAD+ (R06783, EC 1.14.12.19). Catalysed by 3-phenylpropionate/trans-cinnamate dioxygenase ferredoxin reductase component: J5O04_05670; 3-phenylpropionate/trans-cinnamate dioxygenase subunit alpha: J5O04_05660, J5O04_05700; 3-phenylpropionate/trans-cinnamate dioxygenase ferredoxin component: J5O04_05665.
(2) cis-3-(3-Carboxyethenyl)-3,5-cyclohexadiene-1,2-diol <=> trans-2,3-Dihydroxycinnamate. cis-3-(3-Carboxyethenyl)-3,5-cyclohexadiene-1,2-diol + NAD+ <=> trans-2,3-Dihydroxycinnamate + NADH + H+ (R06785, EC 1.3.1.87). Catalysed by 2,3-dihydroxy-2,3-dihydrophenylpropionate dehydrogenase: J5O04_05680.
(3) From the substrate of step 1: trans-Cinnamate => trans-3-Hydroxycinnamate. Reaction R06781. No gene is listed for this step.
(4) trans-3-Hydroxycinnamate <=> trans-2,3-Dihydroxycinnamate. Reaction R06787. No gene is listed for this step.
(5) trans-2,3-Dihydroxycinnamate <=> 2-Hydroxy-6-ketononatrienedioate. trans-2,3-Dihydroxycinnamate + Oxygen <=> 2-Hydroxy-6-ketononatrienedioate (R06788, EC 1.13.11.16). Catalysed by 2,3-dihydroxyphenylpropionate 1,2-dioxygenase: J5O04_05635.
(6) 2-Hydroxy-6-ketononatrienedioate <=> 2-Hydroxy-2,4-pentadienoate. Reaction R06789. No gene is listed for this step.
(7) 2-Hydroxy-2,4-pentadienoate <=> 4-Hydroxy-2-oxopentanoate. 2-Hydroxy-2,4-pentadienoate + H2O <=> 4-Hydroxy-2-oxopentanoate (R02601, EC 4.2.1.80). Catalysed by 2-keto-4-pentenoate hydratase: J5O04_05640.
(8) 4-Hydroxy-2-oxopentanoate <=> Acetaldehyde. Acetaldehyde + Pyruvate <=> 4-Hydroxy-2-oxopentanoate (R00750, EC 4.1.3.39). Catalysed by 4-hydroxy 2-oxovalerate aldolase: dmpG (J5O04_05650).
(9) Acetaldehyde <=> Acetyl-CoA. Acetaldehyde + CoA + NAD+ <=> Acetyl-CoA + NADH + H+ (R00228, EC 1.2.1.10). Catalysed by acetaldehyde dehydrogenase: J5O04_05645.

## Reaction sequence 9 (genes listed for only part of it)
(1) Phenylacetic acid <=> Phenylacetyl-CoA. ATP + Phenylacetic acid + CoA <=> AMP + Diphosphate + Phenylacetyl-CoA (R02539, EC 6.2.1.30). Catalysed by phenylacetate-CoA ligase: J5O04_01970.
(2) Phenylacetyl-CoA <=> 2-(1,2-Epoxy-1,2-dihydrophenyl)acetyl-CoA. Phenylacetyl-CoA + Oxygen + NADPH + H+ <=> 2-(1,2-Epoxy-1,2-dihydrophenyl)acetyl-CoA + H2O + NADP+ (R09838, EC 1.14.13.149). Catalysed by ring-1,2-phenylacetyl-CoA epoxidase subunit PaaA: paaA (J5O04_01955); ring-1,2-phenylacetyl-CoA epoxidase subunit PaaB: paaB (J5O04_01950); ring-1,2-phenylacetyl-CoA epoxidase subunit PaaC: paaC (J5O04_01945); ring-1,2-phenylacetyl-CoA epoxidase subunit PaaD: paaJ (J5O04_01940); ring-1,2-phenylacetyl-CoA epoxidase subunit PaaE: paaK (J5O04_01935).
(3) 2-(1,2-Epoxy-1,2-dihydrophenyl)acetyl-CoA <=> 2-Oxepin-2(3H)-ylideneacetyl-CoA. Reaction R09837. No gene is listed for this step.
(4) 2-Oxepin-2(3H)-ylideneacetyl-CoA <=> 3-Oxo-5,6-dehydrosuberyl-CoA semialdehyde. 2-Oxepin-2(3H)-ylideneacetyl-CoA + H2O <=> 3-Oxo-5,6-dehydrosuberyl-CoA semialdehyde (R09836, EC 3.3.2.12). Catalysed by oxepin-CoA hydrolase / 3-oxo-5,6-dehydrosuberyl-CoA semialdehyde dehydrogenase: paaZ (J5O04_01865).
(5) 3-Oxo-5,6-dehydrosuberyl-CoA semialdehyde <=> 3-Oxo-5,6-dehydrosuberyl-CoA. 3-Oxo-5,6-dehydrosuberyl-CoA semialdehyde + NADP+ + H2O <=> 3-Oxo-5,6-dehydrosuberyl-CoA + NADPH + H+ (R09820, EC 1.2.1.91). Catalysed by oxepin-CoA hydrolase / 3-oxo-5,6-dehydrosuberyl-CoA semialdehyde dehydrogenase: paaZ.
(6) 3-Oxo-5,6-dehydrosuberyl-CoA <=> 5-Carboxy-2-pentenoyl-CoA. Reaction R09839. No gene is listed for this step.
(7) 5-Carboxy-2-pentenoyl-CoA <=> (3S)-3-Hydroxyadipyl-CoA. 5-Carboxy-2-pentenoyl-CoA + H2O <=> (3S)-3-Hydroxyadipyl-CoA (R06942, EC 4.2.1.17). Catalysed by enoyl-CoA hydratase: J5O04_00355.
(8) (3S)-3-Hydroxyadipyl-CoA <=> 3-Oxoadipyl-CoA. (3S)-3-Hydroxyadipyl-CoA + NAD+ <=> 3-Oxoadipyl-CoA + NADH + H+ (R06941, EC 1.1.1.157). Catalysed by 3-hydroxybutyryl-CoA dehydrogenase: J5O04_01915.
(9) 3-Oxoadipyl-CoA <=> Succinyl-CoA. Reaction R00829. No gene is listed for this step.

## Further reactions
Acetyl-CoA <=> Malonyl-CoA. ATP + Acetyl-CoA + HCO3- <=> ADP + Orthophosphate + Malonyl-CoA (R00742, EC 6.4.1.2). Catalysed by acetyl-CoA/propionyl-CoA/long-chain acyl-CoA carboxylase, biotin carboxylase, biotin carboxyl carrier protein: J5O04_04275.
3-Hydroxypropionyl-CoA <=> Propenoyl-CoA. 3-Hydroxypropionyl-CoA <=> Propenoyl-CoA + H2O (R03045, EC 4.2.1.17). Catalysed by enoyl-CoA hydratase: J5O04_00355.
Propanoyl-CoA <=> (S)-Methylmalonyl-CoA. ATP + Propanoyl-CoA + HCO3- <=> ADP + Orthophosphate + (S)-Methylmalonyl-CoA (R01859, EC 6.4.1.3). Catalysed by acetyl-CoA/propionyl-CoA/long-chain acyl-CoA carboxylase, biotin carboxylase, biotin carboxyl carrier protein: J5O04_04275; propionyl-CoA/long-chain acyl-CoA carboxylase carboxyl transferase subunit: J5O04_04325, J5O04_04340; acyl-CoA carboxylase epsilon subunit: J5O04_04320.
(S)-Methylmalonyl-CoA <=> (R)-Methylmalonyl-CoA. (R)-Methylmalonyl-CoA <=> (S)-Methylmalonyl-CoA (R02765, EC 5.1.99.1). Catalysed by methylmalonyl-CoA/ethylmalonyl-CoA epimerase: mce (J5O04_09355).
(R)-Methylmalonyl-CoA <=> Succinyl-CoA (R00833, EC 5.4.99.2). Catalysed by methylmalonyl-CoA mutase: J5O04_08050, scpA (J5O04_08055).
Crotonoyl-CoA <=> (S)-3-Hydroxybutanoyl-CoA. (S)-3-Hydroxybutanoyl-CoA <=> Crotonoyl-CoA + H2O (R03026, EC 4.2.1.17). Catalysed by enoyl-CoA hydratase: J5O04_00355.
Acetoacetyl-CoA <=> Acetyl-CoA. 2 Acetyl-CoA <=> CoA + Acetoacetyl-CoA (R00238, EC 2.3.1.9). Catalysed by acetyl-CoA C-acetyltransferase: J5O04_00365, J5O04_00780.
(2S)-Ethylmalonyl-CoA <=> (2R)-Ethylmalonyl-CoA (R09979, EC 5.1.99.1). Catalysed by methylmalonyl-CoA/ethylmalonyl-CoA epimerase: mce.
Oxaloacetate + Acetyl-CoA <=> Citrate. Citrate + CoA <=> Acetyl-CoA + H2O + Oxaloacetate (R00351, EC 2.3.3.1, 2.3.3.5). Catalysed by citrate synthase: J5O04_05100; 2-methylcitrate synthase: J5O04_04260.
Isocitrate <=> Oxalosuccinate. Isocitrate + NADP+ <=> Oxalosuccinate + NADPH + H+ (R01899, EC 1.1.1.42). Catalysed by isocitrate dehydrogenase: J5O04_04115.
Oxalosuccinate <=> 2-Oxoglutarate. Oxalosuccinate <=> 2-Oxoglutarate + CO2 (R00268, EC 1.1.1.42). Catalysed by isocitrate dehydrogenase: J5O04_04115.
2-Oxoglutarate <=> L-Glutamate. L-Glutamate + NADP+ + H2O <=> 2-Oxoglutarate + Ammonia + NADPH + H+ (R00248, EC 1.4.1.4). Catalysed by glutamate dehydrogenase (NADP+): gdhA (J5O04_06520).
5-Aminopentanoate <=> 5-Oxopentanoate. 5-Aminopentanoate + 2-Oxoglutarate <=> 5-Oxopentanoate + L-Glutamate (R02274, EC 2.6.1.48). Catalysed by 4-aminobutyrate aminotransferase / (S)-3-amino-2-methylpropionate transaminase / 5-aminovalerate transaminase: gabT (J5O04_10645).
5-Oxopentanoate <=> Glutarate. 5-Oxopentanoate + NAD+ + H2O <=> Glutarate + NADH + H+ (R02401, EC 1.2.1.20). Catalysed by succinate-semialdehyde dehydrogenase / glutarate-semialdehyde dehydrogenase: J5O04_01730, J5O04_02320, J5O04_10650, J5O04_10660.
Glutaryl-CoA <=> Crotonoyl-CoA. Glutaryl-CoA + Electron-transferring flavoprotein <=> Crotonoyl-CoA + Reduced electron-transferring flavoprotein + CO2 (R02488, EC 1.3.8.6). Catalysed by glutaryl-CoA dehydrogenase: J5O04_00190, J5O04_00280.
Glycine <=> L-Serine. 5,10-Methylenetetrahydrofolate + Glycine + H2O <=> Tetrahydrofolate + L-Serine (R00945, EC 2.1.2.1). Catalysed by glycine hydroxymethyltransferase: J5O04_05890.
D-Glycerate <=> 2-Phospho-D-glycerate. D-Glycerate + ATP <=> 2-Phospho-D-glycerate + ADP (R08572, EC 2.7.1.165). Catalysed by glycerate 2-kinase: J5O04_06515.
2-Phospho-D-glycerate <=> Phosphoenolpyruvate. 2-Phospho-D-glycerate <=> Phosphoenolpyruvate + H2O (R00658, EC 4.2.1.11). Catalysed by enolase 1/2/3: eno (J5O04_05810).
Acetate <=> Acetyl-CoA. ATP + Acetate + CoA <=> AMP + Diphosphate + Acetyl-CoA (R00235, EC 6.2.1.1). Catalysed by acetyl-CoA synthetase: J5O04_00290.
Formate + Tetrahydrofolate <=> 10-Formyltetrahydrofolate. Tetrahydrofolate + Formate + ATP <=> ADP + Orthophosphate + 10-Formyltetrahydrofolate (R00943, EC 6.3.4.3). Catalysed by formate--tetrahydrofolate ligase: J5O04_08180.
10-Formyltetrahydrofolate <=> 5,10-Methenyltetrahydrofolate. 5,10-Methenyltetrahydrofolate + H2O <=> 10-Formyltetrahydrofolate + H+ (R01655, EC 3.5.4.9). Catalysed by methylenetetrahydrofolate dehydrogenase (NADP+) / methenyltetrahydrofolate cyclohydrolase: J5O04_04055.
5,10-Methenyltetrahydrofolate <=> 5,10-Methylenetetrahydrofolate. 5,10-Methylenetetrahydrofolate + NADP+ <=> 5,10-Methenyltetrahydrofolate + NADPH (R01220, EC 1.5.1.5). Catalysed by methylenetetrahydrofolate dehydrogenase (NADP+) / methenyltetrahydrofolate cyclohydrolase: J5O04_04055.
5,10-Methylenetetrahydrofolate <=> 5-Methyltetrahydrofolate. 5-Methyltetrahydrofolate + NAD+ <=> 5,10-Methylenetetrahydrofolate + NADH + H+ (R07168, EC 1.5.1.54). Catalysed by methylenetetrahydrofolate reductase (NADH): J5O04_09815.
(2R)-3-Sulfolactate <=> 3-Sulfopyruvate. (2R)-3-Sulfolactate + NAD+ <=> 3-Sulfopyruvate + NADH + H+ (R07136, EC 1.1.1.37). Catalysed by malate dehydrogenase: J5O04_11135.
L-Aspartate <=> 4-Phospho-L-aspartate. ATP + L-Aspartate <=> ADP + 4-Phospho-L-aspartate (R00480, EC 2.7.2.4). Catalysed by aspartate kinase: J5O04_02605.
4-Phospho-L-aspartate <=> L-Aspartate 4-semialdehyde. L-Aspartate 4-semialdehyde + Orthophosphate + NADP+ <=> 4-Phospho-L-aspartate + NADPH + H+ (R02291, EC 1.2.1.11). Catalysed by aspartate-semialdehyde dehydrogenase: J5O04_02610.

The pathway described above: Microbial metabolism in diverse environments - Corynebacterium hindlerae
KEGG pathway chin01120
Class: Pathway map
